AGORA2 Cutibacterium acnes HL097PA1: Sulfur metabolism
Organism: Cutibacterium acnes HL097PA1
6 reactions and 9 genes.

1. S-Alkyl-L-cysteine S-oxide alkyl-sulfenate-lyase (ACOASL)
   S-Alkyl-L-cysteine S-oxide <-> 2-aminoacrylic acid + Alkyl sulfenate  (cytosol)
   Genes: WP_002523719.1

2. thiol-containing-reductant:hydroperoxide oxidoreductase (H2O2OR)
   2 Aryl thiol + Hydroperoxide <-> Water + alcohol + Oxidized thiol-containing reductant (R-S-S-R)  (cytosol)
   Genes: WP_002516758.1 or WP_002522780.1 or WP_002514430.1

3. 2-mercaptoethanesulfonate,acetoacetate:NADP+ oxidoreductase (MESAAOR)
   Acetoacetate + Coenzyme M + Nicotinamide adenine dinucleotide phosphate <-> Carbon dioxide + Nicotinamide adenine dinucleotide phosphate - reduced + 2-(2-Oxopropylthio)ethanesulfonate  (cytosol)
   Genes: WP_002522778.1

4. S-Methyl-3-phospho-1-thio-D-glycerate phosphohydrolase (MPTGPH)
   Water + S-Methyl-3-phospho-1-thio-D-glycerate <-> proton + S-Methyl-1-thio-D-glycerate + hydrogenphosphate  (cytosol)
   Genes: HMPREF9344_RS09415

5. Thioredoxin reductase (EC 1.8.1.9) (TRDRr)
   proton + Nicotinamide adenine dinucleotide phosphate - reduced + Oxidized thioredoxin <-> Nicotinamide adenine dinucleotide phosphate + Reduced thioredoxin  (cytosol)
   Genes: HMPREF9344_RS09465

6. Thiosulfate thiol sulfurtransferase (TSULST)
   2 Reduced glutathione + thiosulfate(2-) <-> Oxidized glutathione + Hydrogen sulfide + Sulfite  (cytosol)
   Genes: HMPREF9344_RS01285 or WP_002523219.1